Cecum.out.p_ctg.gfa.seq.fa.len.circular.fa.045 (ParkinsonLab/ChickenGIT_modeling): adenosine deoxyribonucleotides de novo biosynthesis II
Organism: an organism or community that the file does not name
4 reactions and 2 genes.

- H+ + ATP + Formate -> H2O + CO2 + dATP in the cytosol. Anaerobic Adenosine desoxribonucleotide-triphosphate reductase (EC 1.1.98.6), encoded by Cecum_out_p_ctg_gfa_seq_fa_len_circular__1687251_1689287 or Cecum_out_p_ctg_gfa_seq_fa_len_circular__1691144_1693390.
- H+ + Formate + CTP -> H2O + CO2 + dCTP in the cytosol. Anaerobic Cytosine desoxribonucleotide-triphosphate reductase (EC 1.1.98.6), encoded by Cecum_out_p_ctg_gfa_seq_fa_len_circular__1687251_1689287 or Cecum_out_p_ctg_gfa_seq_fa_len_circular__1691144_1693390.
- H+ + Formate + GTP -> H2O + CO2 + dGTP in the cytosol. Anaerobic Guanine desoxribonucleotide-triphosphate reductase (EC 1.1.98.6), encoded by Cecum_out_p_ctg_gfa_seq_fa_len_circular__1687251_1689287 or Cecum_out_p_ctg_gfa_seq_fa_len_circular__1691144_1693390.
- H+ + Formate + UTP -> H2O + CO2 + dUTP in the cytosol. Anaerobic Uridine desoxribonucleotide-triphosphate reductase (EC 1.1.98.6), encoded by Cecum_out_p_ctg_gfa_seq_fa_len_circular__1687251_1689287 or Cecum_out_p_ctg_gfa_seq_fa_len_circular__1691144_1693390.